MetaCyc:alpha-linolenate metabolites biosynthesis in an organism or community that the file does not name
Subsystem of Model Exported from COBRA Toolbox (emilpaulitz/PCM), a genome-scale metabolic model of an organism or community that the file does not name. It holds 6 reactions and 3 genes.

reaction | equation | compartment | EC | gene rule | PMID
LOX_h_EXP_1: 13-lipoperoxidase | O2, oxygen [chloroplast] + [FA0101] FA 18:3(9Z,12Z,15Z) [chloroplastMembrane] -> [FA0200] FA 18:3;O2 [(9Z,11E,15Z)-(13S)-Hydroperoxyoctadeca-9,11,15-trienoate] [chloroplastMembrane] | several | 1.13.11.12 | ATAre_1_1G59240 | -
LOX_h_EXP_2: 13-lipoperoxidase | O2, oxygen [chloroplast] + [FA0101] FA 18:3(9Z,12Z,15Z) [chloroplastMembrane] -> [FA0200] FA 18:3;O2 [(9Z,11E,15Z)-(13S)-Hydroperoxyoctadeca-9,11,15-trienoate] [chloroplastMembrane] | several | 1.13.11.12 | ATAre_1_1G63860 | -
LOX_h_EXP_3: 13-lipoperoxidase | O2, oxygen [chloroplast] + [FA0101] FA 18:3(9Z,12Z,15Z) [chloroplastMembrane] -> [FA0200] FA 18:3;O2 [(9Z,11E,15Z)-(13S)-Hydroperoxyoctadeca-9,11,15-trienoate] [chloroplastMembrane] | several | 1.13.11.12 | ATAre_1_3G40840 | -
R07864_EXP_1: rxn07654 | O2, oxygen + (9Z,12Z,15Z)-Octadecatrienoic acid -> 9(S)-HPOT | chloroplast | - | ATAre_1_1G59240 | -
R07864_EXP_2: rxn07654 | O2, oxygen + (9Z,12Z,15Z)-Octadecatrienoic acid -> 9(S)-HPOT | chloroplast | - | ATAre_1_1G63860 | -
R07864_EXP_3: rxn07654 | O2, oxygen + (9Z,12Z,15Z)-Octadecatrienoic acid -> 9(S)-HPOT | chloroplast | - | ATAre_1_3G40840 | -